KBase model GCF_000177535.2: Porphyrin and chlorophyll metabolism
Organism: Corynebacterium resistens DSM 45100
22 reactions and 14 genes.
The model file names no subsystems; reactions are grouped by the subsystem or pathway that their identifiers have in BiGG, VMH, KEGG or MetaCyc, so a group may be only a fragment of its pathway.

1. Uroporphyrinogen I carboxy-lyase (rxn03384_c0), EC 4.1.1.37
   4 H+ + UroporphyrinogenI ⇌ 4 CO2 + CoproporphyrinogenI  (cytosol)
   Genes: CRES_RS06010

2. 5-aminolevulinate hydro-lyase (adding 5-aminolevulinate and cyclizing; porphobilinogen-forming) (rxn00029_c0), EC 4.2.1.24
   2 5-Aminolevulinate → 2 H2O + H+ + Porphobilinogen  (cytosol)
   Genes: CRES_RS10070

3. porphobilinogen:(4-[2-carboxyethyl]-3-[carboxymethyl]pyrrol-2-yl)methyltransferase (hydrolysing) (rxn00060_c0), EC 2.5.1.61, 4.3.1.8
   H2O + 4 Porphobilinogen → 4 NH3 + Hydroxymethylbilane  (cytosol)
   Genes: CRES_RS10080

4. Hydroxymethylbilane hydro-lyase(cyclizing) (rxn02264_c0), EC 4.2.1.75
   Hydroxymethylbilane ⇌ H2O + UroporphyrinogenIII  (cytosol)
   Genes: CRES_RS10075

5. Uroporphyrinogen-III carboxy-lyase (rxn02288_c0), EC 4.1.1.37
   4 H+ + UroporphyrinogenIII ⇌ 4 CO2 + CoproporphyrinogenIII  (cytosol)
   Genes: CRES_RS06010

6. Coproporphyrinogen:oxygen oxidoreductase(decarboxylating) (rxn02303_c0), EC 1.3.3.3
   O2 + 2 H+ + CoproporphyrinogenIII ⇌ 2 H2O + 2 CO2 + ProtoporphyrinogenIX  (cytosol)
   Genes: CRES_RS03480

7. Protoporphyrinogen-IX:oxygen oxidoreductase (rxn02304_c0), EC 1.3.3.4
   3 O2 + 2 ProtoporphyrinogenIX ⇌ 6 H2O + 2 Protoporphyrin  (cytosol)
   Genes: CRES_RS06005 and CRES_RS07445

8. protoheme ferro-lyase (protoporphyrin-forming) (rxn00224_c0), EC 4.99.1.1
   Protoporphyrin + Fe2+ ⇌ Heme + 2 H+  (cytosol)
   Genes: CRES_RS10570

9. protoheme IX farnesyltransferase (rxn08707_c0), EC 2.5.1.-
   H2O + Heme + Farnesyldiphosphate ⇌ PPi + H+ + hemeO  (cytosol)
   Genes: CRES_RS05515

10. (S)-4-Amino-5-oxopentanoate 4,5-aminomutase (rxn01629_c0), EC 5.4.3.8
   5-Aminolevulinate ⇌ L-Glutamate1-semialdehyde  (cytosol)
   Genes: CRES_RS10050

11. L-glutamate-semialdehyde: NADP+ oxidoreductase(L-glutamyl-tRNA(Glu)-forming) (rxn06591_c0), EC 1.2.1.70
   NADPH + H+ + L-Glutamyl-tRNA-Glu ⇌ NADP + L-Glutamate1-semialdehyde + tRNA-Glu  (cytosol)
   Genes: CRES_RS10085

12. L-Glutamate:tRNA(Glu) ligase (AMP-forming) (rxn06937_c0), EC 6.1.1.17, 6.1.1.24
   ATP + L-Glutamate + tRNA-Glu → PPi + AMP + H+ + L-Glutamyl-tRNA-Glu  (cytosol)
   Genes: CRES_RS06920

13. Nicotinate-nucleotide:dimethylbenzimidazole phospho-D-ribosyltransferase (rxn02897_c0), EC 2.4.2.21
   Nicotinate ribonucleotide + Dimethylbenzimidazole ⇌ H+ + Niacin + alpha-Ribazole 5'-phosphate  (cytosol)
   Genes: CRES_RS03865

14. alpha-ribazole 5-phosphate phosphatase (rxn03150_c0), EC 3.1.3.73
   H2O + alpha-Ribazole 5'-phosphate → Phosphate + alpha-Ribazole  (cytosol)

15. Adenosylcobalamin 5'-phosphate synthase (rxn03538_c0), EC 2.7.8.26
   alpha-Ribazole + Adenosylcobinamide-GDP → H+ + GMP + Calomide  (cytosol)

16. S-Adenosyl-L-methionine:uroporphyrin-III C-methyltransferase (rxn02774_c0), EC 1.3.1.76
   NAD + Precorrin 2 → NADH + 2 H+ + Sirohydrochlorin  (cytosol)

17. sirohydrochlorin cobalt-lyase (rxn04045_c0), EC 4.99.1.3
   Co2+ + Sirohydrochlorin ⇌ 2 H+ + Cobalt-precorrin 2  (cytosol)
   Genes: CRES_RS00795

18. S-Adenosyl-L-methionine:uroporphyrin-III C-methyltransferase (rxn02056_c0), EC 4.99.1.4
   Sirohydrochlorin + Fe2+ → 2 H+ + Siroheme  (cytosol)

19. ATP:cobinamide Cobeta-adenosyltransferase (rxn05029_c0), EC 2.5.1.17
   ATP + H+ + Cobinamide → Triphosphate + Adenosyl cobinamide  (cytosol)

20. Adenosyl cobinamide kinase (rxn03536_c0), EC 2.7.1.156
   ATP + Adenosyl cobinamide → ADP + H+ + Adenosyl cobinamide phosphate  (cytosol)

21. Adenosyl cobinamide phosphate guanyltransferase (rxn03537_c0), EC 2.7.7.62
   GTP + Adenosyl cobinamide phosphate → PPi + H+ + Adenosylcobinamide-GDP  (cytosol)

22. Fe(II):oxygen oxidoreductase (rxn00056_c0), EC 1.16.3.1
   2 H2O + 4 fe3 → O2 + 4 H+ + 4 Fe2+  (cytosol)